1282.4634 (emmamglass/Bacterial_Pathogens_GENRE_Database): Pantothenate and CoA biosynthesis
Organism: Staphylococcus epidermidis
14 reactions and 15 genes.
The model file names no subsystems; reactions are grouped by the subsystem or pathway that their identifiers have in BiGG, VMH, KEGG or MetaCyc, so a group may be only a fragment of its pathway.
The model names genes by KEGG entries, such as ser:SERP2022. These are probably homologs, not this organism's own genes.

reaction | equation | compartment | EC | gene rule | PMID
rxn37906_c: (R)-Pantoate:NADP+ 2-oxidoreductase | Pantoate + NADP <-> NADPH + H+ + 2-Dehydropantoate | cytosol | 1.1.1.169 | ser:SERP2022 or ser:SERP2153 | -
rxn30578_c: 3-CH3-2-OXOBUTANOATE-OH-CH3-XFER-RXN | H2O + 3-Methyl-2-oxobutanoate + 5-10-Methylenetetrahydrofolate <-> 2-Dehydropantoate + Tetrahydrofolate | cytosol | 2.1.2.11 | ser:SERP2152 | -
rxn06023_c: CoA:apo-[acyl-carrier-protein] pantetheinephosphotransferase | apo-ACP + CoA <-> Adenosine 3-5-bisphosphate + ACP | cytosol | 2.7.8.-, 2.7.8.7 | ser:SERP1684 or scap:AYP1020_1944 | -
rxn33164_c: Acetolactate Synthase | 2 Pyruvate + H+ -> ALCTT + CO2 | cytosol | 2.2.1.6 | ser:SERP2155 or sep:SE1655 or ser:SERP1667 | -
rxn33637_c: 2,3-Dihydroxy-3-Methylbutanoate:Nadp+ Oxidoreductase (Isomerizing) | NADPH + H+ + ALCTT <-> 2,3-Dihydroxy-isovalerate + NADP | cytosol | 1.1.1.86 | ser:SERP1668 | -
rxn32553_c: 2,3-Dihydroxy-3-methylbutanoate hydro-lyase | 2,3-Dihydroxy-isovalerate -> H2O + 3-Methyl-2-oxobutanoate | cytosol | 4.2.1.9 | ser:SERP1665 | -
rxn02128_c: ATP:pantothenate 4'-phosphotransferase | Pantetheine + ATP <-> Phosphopantetheine + ADP + H+ | cytosol | 2.7.1.33, 2.7.1.34 | sep:SE1728 | -
rxn02176_c: Dephospho-CoA nucleotidohydrolase | H2O + Dephospho-CoA <-> Phosphopantetheine + AMP + 2 H+ | cytosol | 3.6.1.9 | dao:Desac_2617 | -
rxn32643_c: Pantetheine-Phosphate Adenylyltransferase | ATP + Phosphopantetheine -> PPi + Dephospho-CoA | cytosol | 2.7.7.3 | ser:SERP0715 | -
rxn33067_c: Dephospho-Coa Kinase | Dephospho-CoA + ATP -> ADP + CoA + H+ | cytosol | 2.7.1.24 | ser:SERP1252 | -
rxn12510_c: ATP:pantothenate 4'-phosphotransferase | PAN + ATP <-> 4-phosphopantothenate + ADP + H+ | cytosol | 2.7.1.33 | sep:SE1728 | -
rxn09177_c: (R)-4'-Phosphopantothenate:L-Cysteine Ligase | 4-phosphopantothenate + CTP + L-Cysteine -> PPi + CMP + 2 H+ + (R)-4'-Phosphopantothenoyl-L-cysteine | cytosol | 6.3.2.5 | sep:SE0887 | -
rxn03047_c: ATP:pantothenate 4'-phosphotransferase | N-Pantothenoylcysteine + ATP <-> (R)-4'-Phosphopantothenoyl-L-cysteine + ADP + H+ | cytosol | 2.7.1.33 | sep:SE1728 | -
rxn02341_c: N-[(R)-4'-Phosphopantothenoyl]-L-cysteine carboxy-lyase | (R)-4'-Phosphopantothenoyl-L-cysteine + H+ -> CO2 + Phosphopantetheine | cytosol | 4.1.1.36 | sep:SE0887 | -